One subsystem of filtered-Reactions.tbl (DriesClose/Validation-PaRMMoSaHN), a genome-scale metabolic model of an organism or community that the file does not name: 16 reactions and 11 genes.

1. L-Leucine:2-oxoglutarate aminotransferase, EC 2.6.1.42
   2-Oxoglutarate + L-Leucine ⇌ L-Glutamate + 4MOP  (cytosol)
   Genes: MAHDIM_07335
   KEGG R01090; MetaNetX MNXR96229

2. L-Valine:2-oxoglutarate aminotransferase, EC 2.6.1.42
   2-Oxoglutarate + L-Valine ⇌ L-Glutamate + 3-Methyl-2-oxobutanoate  (cytosol)
   Genes: MAHDIM_07335
   KEGG R01214; MetaNetX MNXR96230

3. L-Isoleucine:2-oxoglutarate aminotransferase, EC 2.6.1.42
   2-Oxoglutarate + L-Isoleucine ⇌ L-Glutamate + 3MOP  (cytosol)
   Genes: MAHDIM_07335
   KEGG R02199; MetaNetX MNXR96228

4. 2,3-Dihydroxy-3-methylbutanoate hydro-lyase, EC 4.2.1.9
   2,3-Dihydroxy-isovalerate → H2O + 3-Methyl-2-oxobutanoate  (cytosol)
   Genes: MAHDIM_06890
   KEGG R01209; MetaNetX MNXR106867

5. (R)-2-Methylmalate hydro-lyase, EC 4.2.1.35
   D-Citramalate ⇌ H2O + Citraconate  (cytosol)
   Genes: MAHDIM_06875 and MAHDIM_06880
   KEGG R03896; MetaNetX MNXR108509

6. (R)-2,3-Dihydroxy-3-methylbutanoate hydro-lyase, EC 4.2.1.9
   (2R)-2,3-dihydroxy-3-methylbutanoate → H2O + 3-Methyl-2-oxobutanoate  (cytosol)
   Genes: MAHDIM_06890

7. pyruvate:pyruvate acetaldehydetransferase (decarboxylating), EC 2.2.1.6, 4.1.3.18
   H+ + 2 Pyruvate → CO2 + ALCTT  (cytosol)
   Genes: (MAHDIM_06735 or MAHDIM_06895 or MAHDIM_11745) and MAHDIM_06900
   KEGG R00006; MetaNetX MNXR106335

8. 2-Acetolactate pyruvate-lyase (carboxylating), EC 2.2.1.6, 4.1.3.18
   ALCTT + TPP ⇌ Pyruvate + 2-Hydroxyethyl-ThPP  (cytosol)
   Genes: (MAHDIM_06735 or MAHDIM_06895 or MAHDIM_11745) and MAHDIM_06900
   KEGG R03050; MetaNetX MNXR107912

9. pyruvate:thiamin diphosphate acetaldehydetransferase (decarboxylating), EC 2.2.1.6, 4.1.3.18
   H+ + Pyruvate + TPP → CO2 + 2-Hydroxyethyl-ThPP  (cytosol)
   Genes: MAHDIM_00660 and (MAHDIM_00665 or MAHDIM_06900) and (MAHDIM_06735 or MAHDIM_06895 or MAHDIM_11745)
   KEGG R00014; MetaNetX MNXR102428

10. (S)-2-Aceto-2-hydroxybutanoate pyruvate-lyase (carboxylating), EC 2.2.1.6, 4.1.3.18
   2-Hydroxyethyl-ThPP + 2-Oxobutyrate ⇌ TPP + 2-Aceto-2-hydroxybutanoate  (cytosol)
   Genes: (MAHDIM_06735 or MAHDIM_06895 or MAHDIM_11745) and MAHDIM_06900

11. (S)-2-Acetolactate pyruvate-lyase (carboxylating), EC 2.2.1.6, 4.1.3.18
   TPP + (2S)-2-hydroxy-2-methyl-3-oxobutanoate ⇌ Pyruvate + 2-Hydroxyethyl-ThPP  (cytosol)
   Genes: (MAHDIM_06735 or MAHDIM_06895 or MAHDIM_11745) and MAHDIM_06900

12. pyruvate:2-oxobutanoate acetaldehydetransferase (decarboxylating), EC 2.2.1.6, 4.1.3.18
   H+ + Pyruvate + 2-Oxobutyrate → CO2 + 2-Aceto-2-hydroxybutanoate  (cytosol)
   Genes: (MAHDIM_06735 or MAHDIM_06895 or MAHDIM_11745) and MAHDIM_06900

13. ketol-acid reductoisomerase (2-Acetolactate), EC 1.1.1.86, 1.1.1.89
   H+ + NADPH + 2-Aceto-2-hydroxybutanoate ⇌ NADP + 2,3-Dihydroxy-3-methylvalerate  (cytosol)
   Genes: MAHDIM_06905

14. (R)-2,3-Dihydroxy-3-methylpentanoate hydro-lyase, EC 4.2.1.9
   2,3-Dihydroxy-3-methylvalerate → H2O + 3MOP  (cytosol)
   Genes: MAHDIM_06890

15. dihydroxy-acid dehydratase (2,3-dihydroxy-3-methylpentanoate), EC 4.2.1.9
   2,3-Dihydroxy-3-methylvalerate → H2O + (R)-2-Oxo-3-methylpentanoate  (cytosol)
   Genes: MAHDIM_06890

16. pyruvate:pyruvate acetaldehydetransferase (decarboxylating), EC 2.2.1.6, 4.1.3.18
   H+ + 2 Pyruvate → CO2 + (2S)-2-hydroxy-2-methyl-3-oxobutanoate  (cytosol)
   Genes: (MAHDIM_06735 or MAHDIM_06895 or MAHDIM_11745) and MAHDIM_06900

Genes: MAHDIM_06735, MAHDIM_06895, MAHDIM_11745, MAHDIM_06900, MAHDIM_00660, MAHDIM_00665, MAHDIM_07335, MAHDIM_06890, MAHDIM_06875, MAHDIM_06880, MAHDIM_06905

Subsystem: L-isoleucine biosynthesis II